Murein Biosynthesis in Escherichia coli str. K-12 substr. MG1655
Subsystem of iJO1366_heterologous (zakandrewking/hindsight), a genome-scale metabolic model of Escherichia coli str. K-12 substr. MG1655. It holds 15 reactions and 10 genes.

1. Murein polymerizing transglycosylase
   2 Undecaprenyl-diphospho-N-acetylmuramoyl-(N-acetylglucosamine)-L-ala-D-glu-meso-2,6-diaminopimeloyl-D-ala-D-ala [cytosol] → 2 Undecaprenyl diphosphate [cytosol] + 2 H+ [cytosol] + Two linked disacharide pentapeptide murein units (uncrosslinked, middle of chain) [periplasm]
   Genes: (mrcA and murJ) or (mrcB and murJ) or (murJ and pbpC)

2. Murein crosslinking transpeptidase 1A:(A2pm->D-ala) (periplasm)
   Two linked disacharide pentapeptide murein units (uncrosslinked, middle of chain) → Two disacharide linked murein units, pentapeptide crosslinked tetrapeptide (A2pm->D-ala) (middle of chain) + D-Alanine  (periplasm)
   Genes: ftsI or mrdA or mrcB or mrcA

3. Murein D,D-carboxypeptidase (murein5px4p) (periplasm), EC 3.4.16.4
   Two disacharide linked murein units, pentapeptide crosslinked tetrapeptide (A2pm->D-ala) (middle of chain) + H2O → Two disacharide linked murein units, tetrapeptide corsslinked tetrapeptide (A2pm->D-ala) (middle of chain) + D-Alanine  (periplasm)
   Genes: dacA or dacB or dacC or dacD

4. Murein L,D-carboxypeptidase (murein5px4p) (periplasm), EC 3.4.17.13
   Two disacharide linked murein units, pentapeptide crosslinked tetrapeptide (A2pm->D-ala) (middle of chain) + H2O → Two disacharide linked murein units, tripeptide crosslinked tetrapeptide (A2pm->D-ala) (middle of chain) + D-Alanyl-D-alanine  (periplasm)

5. Murein crosslinking transpeptidase 1B:(A2pm->A2pm) (periplasm)
   Two linked disacharide pentapeptide murein units (uncrosslinked, middle of chain) → Two disacharide linked murein units, pentapeptide corsslinked tripeptide (A2pm->A2pm) (middle of chain) + D-Alanyl-D-alanine  (periplasm)
   Genes: mrcB or mrcA

6. Murein L,D-carboxypeptidase (murein5px3p) (periplasm), EC 3.4.17.13
   H2O + Two disacharide linked murein units, pentapeptide corsslinked tripeptide (A2pm->A2pm) (middle of chain) → Two disacharide linked murein units, tripeptide crosslinked tripeptide (A2pm->A2pm) (middle of chain) + D-Alanyl-D-alanine  (periplasm)

7. Murein D,D-carboxypeptidase (murein5p5p) (periplasm), EC 3.4.16.4
   Two linked disacharide pentapeptide murein units (uncrosslinked, middle of chain) + H2O → D-Alanine + Two linked disacharide pentapeptide and tetrapeptide murein units (uncrosslinked, middle of chain)  (periplasm)
   Genes: dacA or dacB or dacC or dacD

8. Murein D,D-carboxypeptidase (murein5p4p) (periplasm), EC 3.4.16.4
   Two linked disacharide pentapeptide and tetrapeptide murein units (uncrosslinked, middle of chain) + H2O → Two linked disacharide tetrapeptide murein units (uncrosslinked, middle of chain) + D-Alanine  (periplasm)
   Genes: dacA or dacB or dacC or dacD

9. Murein L,D-carboxypeptidase (murein4p4p) (periplasm), EC 3.4.17.13
   Two linked disacharide tetrapeptide murein units (uncrosslinked, middle of chain) + H2O → D-Alanine + Two linked disacharide tetrapeptide and tripeptide murein units (uncrosslinked, middle of chain)  (periplasm)

10. Murein L,D-carboxypeptidase (murein4p3p) (periplasm), EC 3.4.17.13
   Two linked disacharide tetrapeptide and tripeptide murein units (uncrosslinked, middle of chain) + H2O → Two linked disacharide tripeptide murein units (uncrosslinked, middle of chain) + D-Alanine  (periplasm)

11. Murein L,D-carboxypeptidase (murein5p5p) (periplasm), EC 3.4.17.13
   H2O + Two linked disacharide pentapeptide murein units (uncrosslinked, middle of chain) → D-Alanyl-D-alanine + Two linked disacharide pentapeptide and tripeptide murein units (uncrosslinked, middle of chain)  (periplasm)

12. Murein D,D-carboxypeptidase (murein5p3p) (periplasm), EC 3.4.16.4
   H2O + Two linked disacharide pentapeptide and tripeptide murein units (uncrosslinked, middle of chain) → D-Alanine + Two linked disacharide tetrapeptide and tripeptide murein units (uncrosslinked, middle of chain)  (periplasm)
   Genes: dacA or dacB or dacC or dacD

13. Murein polymerizing transglycosylase 2 (three linked units)
   Undecaprenyl-diphospho-N-acetylmuramoyl-(N-acetylglucosamine)-L-ala-D-glu-meso-2,6-diaminopimeloyl-D-ala-D-ala [cytosol] + Two linked disacharide pentapeptide murein units (uncrosslinked, middle of chain) [periplasm] → Three linked disacharide pentapeptide murein units (uncrosslinked, middle of chain) [periplasm] + Undecaprenyl diphosphate [cytosol] + H+ [cytosol]
   Genes: (mrcA and murJ) or (mrcB and murJ) or (murJ and pbpC)

14. Murein crosslinking transpeptidase 1A:(A2pm->D-ala) (periplasm)
   Three linked disacharide pentapeptide murein units (uncrosslinked, middle of chain) → Three disacharide linked murein units (pentapeptide crosslinked tetrapeptide (A2pm->D-ala) tetrapeptide corsslinked tetrapeptide (A2pm->D-ala)) (middle of chain) + 2 D-Alanine  (periplasm)
   Genes: ftsI or mrdA or mrcA or mrcB

15. Murein D,D-carboxypeptidase (murein5px4px4p) (periplasm), EC 3.4.16.4
   H2O + Three disacharide linked murein units (pentapeptide crosslinked tetrapeptide (A2pm->D-ala) tetrapeptide corsslinked tetrapeptide (A2pm->D-ala)) (middle of chain) → Three disacharide linked murein units (tetrapeptide crosslinked tetrapeptide (A2pm->D-ala) & tetrapeptide corsslinked tetrapeptide (A2pm->D-ala)) (middle of chain) + D-Alanine  (periplasm)
   Genes: dacA or dacB or dacC or dacD